GCA_023347275.1 (dienerlab/2026_strain_course): pyrimidine ribonucleosides salvage II
Organism: an organism or community that the file does not name
5 reactions and 2 genes.

reaction | equation | compartment | EC | gene rule | PMID
Cytidine aminohydrolase | H2O + H+ + Cytidine => NH3 + Uridine | cytosol | 3.5.4.5 | - | -
Uridine ribohydrolase | H2O + Uridine <=> Uracil + D-Ribose | cytosol | 3.2.2.3 | CP094468_1_2098 or CP094468_1_2459 | -
Uridine ribohydrolase | H2O + Uridine <=> Uracil + beta-D-Ribofuranose | cytosol | 3.2.2.3 | CP094468_1_2098 or CP094468_1_2459 | -
Deoxycytidine aminohydrolase | H2O + H+ + Deoxycytidine => NH3 + Deoxyuridine | cytosol | 3.5.4.5 | - | -
5'-deoxy-5-fluorocytidine aminohydrolase | H2O + H+ + 5'-Deoxy-5-fluorocytidine => NH3 + Doxifluridine | cytosol | 3.5.4.5 | - | -

Genes: CP094468_1_2098, CP094468_1_2459